Metabolic pathways - Salinicoccus halodurans (part 5 of 6)
KEGG pathway shv01100
Organism: Salinicoccus halodurans (Prokaryotes > Bacteria > Bacilli > Salinicoccus)
The steps and any description are KEGG's general ones. This genome's genes are matched to them by orthology.

[Further reactions]
2-Phenylacetamide <=> Phenylacetic acid. 2-Phenylacetamide + H2O <=> Phenylacetic acid + Ammonia (R02540, EC 3.5.1.4). Catalysed by amidase: AAT16_00630, AAT16_11855.
Itaconate <=> Itaconyl-CoA. ATP + Itaconate + CoA <=> ADP + Orthophosphate + Itaconyl-CoA (R02404, EC 6.2.1.5). Catalysed by succinyl-CoA synthetase alpha subunit: AAT16_05785; succinyl-CoA synthetase beta subunit: sucC.
Glycerone phosphate <=> Methylglyoxal. Glycerone phosphate <=> Methylglyoxal + Orthophosphate (R01016, EC 4.2.3.3). Catalysed by methylglyoxal synthase: AAT16_07505.
GTP <=> Guanosine 3'-diphosphate 5'-triphosphate. ATP + GTP <=> AMP + Guanosine 3'-diphosphate 5'-triphosphate (R00429, EC 2.7.6.5). Catalysed by GTP diphosphokinase / guanosine-3',5'-bis(diphosphate) 3'-diphosphatase: AAT16_06405; GTP pyrophosphokinase: AAT16_03465.
Guanosine 3'-diphosphate 5'-triphosphate <=> Guanosine 3',5'-bis(diphosphate). Guanosine 3'-diphosphate 5'-triphosphate + H2O <=> Guanosine 3',5'-bis(diphosphate) + Orthophosphate (R03409, EC 3.6.1.11, 3.6.1.40). Catalysed by exopolyphosphatase / guanosine-5'-triphosphate,3'-diphosphate pyrophosphatase: AAT16_09585.
Guanosine 3',5'-bis(diphosphate) <=> GDP. Guanosine 3',5'-bis(diphosphate) + H2O <=> GDP + Diphosphate (R00336, EC 3.1.7.2). Catalysed by GTP diphosphokinase / guanosine-3',5'-bis(diphosphate) 3'-diphosphatase: AAT16_06405.
GDP <=> GTP. GTP + Pyruvate <=> GDP + Phosphoenolpyruvate (R00430, EC 2.7.1.40). Catalysed by pyruvate kinase: AAT16_08345, AAT16_11035.
GTP <=> 3',5'-Cyclic GMP. GTP <=> 3',5'-Cyclic GMP + Diphosphate (R00434, EC 4.6.1.1). Catalysed by adenylate cyclase: AAT16_10930.
Guanine <=> GMP. GMP + Diphosphate <=> Guanine + 5-Phospho-alpha-D-ribose 1-diphosphate (R01229, EC 2.4.2.22, 2.4.2.8). Catalysed by hypoxanthine phosphoribosyltransferase: AAT16_13655; xanthine phosphoribosyltransferase: AAT16_11190.
Xanthine <=> Xanthosine 5'-phosphate. Xanthosine 5'-phosphate + Diphosphate <=> Xanthine + 5-Phospho-alpha-D-ribose 1-diphosphate (R02142, EC 2.4.2.22, 2.4.2.8). Catalysed by hypoxanthine phosphoribosyltransferase: AAT16_13655; xanthine phosphoribosyltransferase: AAT16_11190.
Xanthosine <=> Xanthine. Xanthosine + Orthophosphate <=> Xanthine + alpha-D-Ribose 1-phosphate (R02297, EC 2.4.2.1). Catalysed by purine-nucleoside phosphorylase: AAT16_07655.
dGTP <=> dGMP. dGTP + H2O <=> dGMP + Diphosphate (R01855, EC 3.6.1.-). Catalysed by XTP/dITP diphosphohydrolase: AAT16_08165.
Deoxyguanosine <=> Guanine. Deoxyguanosine + Orthophosphate <=> Guanine + 2-Deoxy-D-ribose 1-phosphate (R01969, EC 2.4.2.1). Catalysed by purine-nucleoside phosphorylase: AAT16_07655.
Dihydrofolate <=> Folate. Dihydrofolate + NAD+ <=> Folate + NADH + H+ (R02235, EC 1.5.1.3). Catalysed by dihydrofolate reductase: AAT16_07625, AAT16_10940.
Folate <=> Tetrahydrofolate. Tetrahydrofolate + 2 NAD+ <=> Folate + 2 NADH + 2 H+ (R00937, EC 1.5.1.3). Catalysed by dihydrofolate reductase: AAT16_07625, AAT16_10940.
Tetrahydrofolate <=> 10-Formyltetrahydrofolate. 10-Formyltetrahydrofolate + H2O <=> Formate + Tetrahydrofolate (R00944, EC 3.5.1.10). Catalysed by formyltetrahydrofolate deformylase: AAT16_10645.
Folinic acid <=> 5,10-Methenyltetrahydrofolate. ATP + Folinic acid + H+ <=> ADP + Orthophosphate + 5,10-Methenyltetrahydrofolate (R02301, EC 6.3.3.2). Catalysed by 5-formyltetrahydrofolate cyclo-ligase: AAT16_07020.
Tetrahydrofolate <=> 10-Formyltetrahydrofolate. L-Methionyl-tRNA + 10-Formyltetrahydrofolate <=> Tetrahydrofolate + N-Formylmethionyl-tRNA (R03940, EC 2.1.2.9). Catalysed by methionyl-tRNA formyltransferase: AAT16_05585.
Tetrahydrofolate <=> 5,10-Methenyltetrahydrofolate. 5'-Phosphoribosylglycinamide + 5,10-Methenyltetrahydrofolate + H2O <=> 5'-Phosphoribosyl-N-formylglycinamide + Tetrahydrofolate (R04326, EC 2.1.2.2). Catalysed by phosphoribosylglycinamide formyltransferase 1: AAT16_05050.
Folate <=> Tetrahydrofolate. Tetrahydrofolate + 2 NADP+ <=> Folate + 2 NADPH + 2 H+ (R00940, EC 1.5.1.3). Catalysed by dihydrofolate reductase: AAT16_07625, AAT16_10940.
Dihydrofolate <=> Folate. Dihydrofolate + NADP+ <=> Folate + NADPH + H+ (R02236, EC 1.5.1.3). Catalysed by dihydrofolate reductase: AAT16_07625, AAT16_10940.
L-Methionine <=> Methanethiol. O-Acetyl-L-homoserine + Methanethiol <=> L-Methionine + Acetate (R00651, EC 2.5.1.49). Catalysed by O-acetylhomoserine (thiol)-lyase: AAT16_01000, AAT16_10045.
Thiosulfate <=> Sulfite. Thiosulfate + Cyanide ion <=> Sulfite + Thiocyanate (R01931, EC 2.8.1.1). Catalysed by thiosulfate/3-mercaptopyruvate sulfurtransferase: AAT16_07590, AAT16_09655.
Adenosine <=> Adenine. Adenosine + Orthophosphate <=> Adenine + alpha-D-Ribose 1-phosphate (R01561, EC 2.4.2.1). Catalysed by purine-nucleoside phosphorylase: AAT16_07655; purine-nucleoside/S-methyl-5'-thioadenosine phosphorylase / adenosine deaminase: AAT16_05435.
AMP <=> Adenine. AMP + Diphosphate <=> Adenine + 5-Phospho-alpha-D-ribose 1-diphosphate (R00190, EC 2.4.2.7). Catalysed by adenine phosphoribosyltransferase: AAT16_06400.
ATP <=> 3',5'-Cyclic AMP. ATP <=> 3',5'-Cyclic AMP + Diphosphate (R00089, EC 4.6.1.1). Catalysed by adenylate cyclase: AAT16_10930.
dATP <=> dADP. dATP + Pyruvate <=> dADP + Phosphoenolpyruvate (R01138, EC 2.7.1.40). Catalysed by pyruvate kinase: AAT16_08345, AAT16_11035.
dADP <=> dAMP. ATP + dAMP <=> ADP + dADP (R01547, EC 2.7.4.3). Catalysed by adenylate kinase: AAT16_01400.
Deoxyadenosine <=> Adenine. Deoxyadenosine + Orthophosphate <=> Adenine + 2-Deoxy-D-ribose 1-phosphate (R02557, EC 2.4.2.1). Catalysed by purine-nucleoside phosphorylase: AAT16_07655.
Methanesulfonic acid <=> Sulfite. Methanesulfonic acid + Reduced FMN + Oxygen <=> FMN + Sulfite + H2O + Formaldehyde (R10206, EC 1.14.14.34, 1.14.14.5). Catalysed by FMN reductase: AAT16_00930, AAT16_04880.
L-Methionine <=> L-Methionine S-oxide. L-Methionine + Thioredoxin disulfide + H2O <=> L-Methionine S-oxide + Thioredoxin (R02025, EC 1.8.4.14). Catalysed by L-methionine (R)-S-oxide reductase: AAT16_08470.
1-(5'-Phosphoribosyl)-5-amino-4-imidazolecarboxamide <=> 5-Amino-4-imidazolecarboxyamide. 1-(5'-Phosphoribosyl)-5-amino-4-imidazolecarboxamide + Diphosphate <=> 5-Amino-4-imidazolecarboxyamide + 5-Phospho-alpha-D-ribose 1-diphosphate (R04378, EC 2.4.2.7). Catalysed by adenine phosphoribosyltransferase: AAT16_06400.
Hypoxanthine <=> Deoxyinosine. Deoxyinosine + Orthophosphate <=> Hypoxanthine + 2-Deoxy-D-ribose 1-phosphate (R02748, EC 2.4.2.1). Catalysed by purine-nucleoside phosphorylase: AAT16_07655.
IMP <=> Hypoxanthine. IMP + Diphosphate <=> Hypoxanthine + 5-Phospho-alpha-D-ribose 1-diphosphate (R01132, EC 2.4.2.8). Catalysed by hypoxanthine phosphoribosyltransferase: AAT16_13655.
IMP <=> GMP. IMP + Ammonia + NADP+ <=> GMP + NADPH + H+ (R01134, EC 1.7.1.7). Catalysed by GMP reductase: AAT16_00975.
Dimethylallyl diphosphate <=> tRNA containing 6-isopentenyladenosine. Dimethylallyl diphosphate + tRNA adenine <=> Diphosphate + tRNA containing 6-isopentenyladenosine (R01122, EC 2.5.1.75). Catalysed by tRNA dimethylallyltransferase: AAT16_06045.
3-Methyl-2-oxobutanoic acid <=> L-Valine. L-Valine + H2O + NAD+ <=> 3-Methyl-2-oxobutanoic acid + Ammonia + NADH + H+ (R01434, EC 1.4.1.9). Catalysed by leucine dehydrogenase: AAT16_07225.
3-Methyl-2-oxobutanoic acid <=> [Dihydrolipoyllysine-residue (2-methylpropanoyl)transferase] S-(2-methylpropanoyl)dihydrolipoyllysine. 3-Methyl-2-oxobutanoic acid + Enzyme N6-(lipoyl)lysine <=> [Dihydrolipoyllysine-residue (2-methylpropanoyl)transferase] S-(2-methylpropanoyl)dihydrolipoyllysine + CO2 (R01701, EC 1.2.4.4). Catalysed by 2-oxoisovalerate dehydrogenase E1 component subunit alpha: AAT16_07240; 2-oxoisovalerate dehydrogenase E1 component subunit beta: AAT16_07245.
2-Oxobutanoate <=> 2-(alpha-Hydroxypropyl)thiamine diphosphate. 2-Oxobutanoate + Thiamin diphosphate <=> 2-(alpha-Hydroxypropyl)thiamine diphosphate + CO2 (R10996, EC 1.2.4.4). Catalysed by 2-oxoisovalerate dehydrogenase E1 component subunit alpha: AAT16_07240; 2-oxoisovalerate dehydrogenase E1 component subunit beta: AAT16_07245.
2-(alpha-Hydroxypropyl)thiamine diphosphate <=> Enzyme N6-(S-propyldihydrolipoyl)lysine. 2-(alpha-Hydroxypropyl)thiamine diphosphate + Enzyme N6-(lipoyl)lysine <=> Enzyme N6-(S-propyldihydrolipoyl)lysine + Thiamin diphosphate (R10997, EC 1.2.4.4). Catalysed by 2-oxoisovalerate dehydrogenase E1 component subunit alpha: AAT16_07240; 2-oxoisovalerate dehydrogenase E1 component subunit beta: AAT16_07245.
(S)-3-Methyl-2-oxopentanoic acid <=> L-Isoleucine. L-Isoleucine + NAD+ + H2O <=> (S)-3-Methyl-2-oxopentanoic acid + Ammonia + NADH + H+ (R02196, EC 1.4.1.9). Catalysed by leucine dehydrogenase: AAT16_07225.
(S)-3-Methyl-2-oxopentanoic acid <=> [Dihydrolipoyllysine-residue (2-methylpropanoyl)transferase] S-(2-methylbutanoyl)dihydrolipoyllysine. (S)-3-Methyl-2-oxopentanoic acid + Enzyme N6-(lipoyl)lysine <=> [Dihydrolipoyllysine-residue (2-methylpropanoyl)transferase] S-(2-methylbutanoyl)dihydrolipoyllysine + CO2 (R04225, EC 1.2.4.4). Catalysed by 2-oxoisovalerate dehydrogenase E1 component subunit alpha: AAT16_07240; 2-oxoisovalerate dehydrogenase E1 component subunit beta: AAT16_07245.
(S)-2-Methylbutanoyl-CoA <=> [Dihydrolipoyllysine-residue (2-methylpropanoyl)transferase] S-(2-methylbutanoyl)dihydrolipoyllysine. (S)-2-Methylbutanoyl-CoA + Enzyme N6-(dihydrolipoyl)lysine <=> CoA + [Dihydrolipoyllysine-residue (2-methylpropanoyl)transferase] S-(2-methylbutanoyl)dihydrolipoyllysine (R03174, EC 2.3.1.168). Catalysed by 2-oxoisovalerate dehydrogenase E2 component (dihydrolipoyl transacylase): AAT16_07250.
D-Fructose <=> D-Fructose 6-phosphate. ATP + D-Fructose <=> ADP + D-Fructose 6-phosphate (R00760, EC 2.7.1.4). Catalysed by fructokinase: AAT16_09625.
D-Fructose 1-phosphate <=> Glycerone phosphate. D-Fructose 1-phosphate <=> Glycerone phosphate + D-Glyceraldehyde (R02568, EC 4.1.2.13). Catalysed by fructose-bisphosphate aldolase, class I: AAT16_11320; fructose-bisphosphate aldolase, class II: AAT16_11770.
D-Fructose 1-phosphate <=> D-Fructose 1,6-bisphosphate. ATP + D-Fructose 1-phosphate <=> ADP + D-Fructose 1,6-bisphosphate (R13203, EC 2.7.1.56). Catalysed by 1-phosphofructokinase: AAT16_06785.
D-Mannose <=> D-Mannose 6-phosphate. Protein N(pi)-phospho-L-histidine + D-Mannose <=> Protein histidine + D-Mannose 6-phosphate (R02630, EC 2.7.1.191). Catalysed by mannose PTS system EIIBCA component: AAT16_12880.
D-Fructose <=> D-Fructose 1-phosphate. Protein N(pi)-phospho-L-histidine + D-Fructose <=> Protein histidine + D-Fructose 1-phosphate (R03232, EC 2.7.1.202). Catalysed by fructose PTS system EIIBC or EIIC component: AAT16_06790.
beta-D-Glucose <=> beta-D-Glucose 6-phosphate. ATP + beta-D-Glucose <=> ADP + beta-D-Glucose 6-phosphate (R01600, EC 2.7.1.2). Catalysed by glucokinase: AAT16_07035.
alpha-D-Glucose 6-phosphate <=> alpha-D-Glucose. Protein N(pi)-phospho-L-histidine + D-Glucose <=> Protein histidine + alpha-D-Glucose 6-phosphate (R02738, EC 2.7.1.199). Catalysed by sugar PTS system EIIA component: AAT16_07645; maltose/glucose PTS system EIICB component: AAT16_04425; glucose PTS system EIICBA or EIICB component: AAT16_12175.
Cytidine <=> Uridine. Cytidine + H2O <=> Uridine + Ammonia (R01878, EC 3.5.4.5). Catalysed by cytidine deaminase: AAT16_06840, AAT16_06885.
Uracil <=> Cytosine. Cytosine + H2O <=> Uracil + Ammonia (R00974, EC 3.5.4.1). Catalysed by cytosine/creatinine deaminase: AAT16_00750.
Cytidine <=> Cytosine. Cytidine + Orthophosphate <=> Cytosine + alpha-D-Ribose 1-phosphate (R02296, EC 2.4.2.2). Catalysed by pyrimidine-nucleoside phosphorylase: deoA.
CMP <=> Cytidine. ATP + Cytidine <=> ADP + CMP (R00513, EC 2.7.1.48). Catalysed by uridine kinase: AAT16_06480, AAT16_06630.
CMP <=> Cytidine. UTP + Cytidine <=> UDP + CMP (R00516). Catalysed by uridine kinase: AAT16_06480, AAT16_06630.
CMP <=> Cytidine. GTP + Cytidine <=> GDP + CMP (R00517, EC 2.7.1.48). Catalysed by uridine kinase: AAT16_06480, AAT16_06630.
CMP <=> Cytidine. dATP + Cytidine <=> dADP + CMP (R01548). Catalysed by uridine kinase: AAT16_06480, AAT16_06630.
CMP <=> Cytidine. dGTP + Cytidine <=> dGDP + CMP (R02091). Catalysed by uridine kinase: AAT16_06480, AAT16_06630.
CMP <=> Cytidine. dCTP + Cytidine <=> dCDP + CMP (R02371). Catalysed by uridine kinase: AAT16_06480, AAT16_06630.
CMP <=> Cytidine. dUTP + Cytidine <=> dUDP + CMP (R02372). Catalysed by uridine kinase: AAT16_06480, AAT16_06630.
CDP <=> CMP. ATP + CMP <=> ADP + CDP (R00512, EC 2.7.4.25). Catalysed by CMP/dCMP kinase: AAT16_07385.
dUDP <=> dUMP. ATP + dUMP <=> ADP + dUDP (R02098, EC 2.7.4.9). Catalysed by dTMP kinase: AAT16_13820.
dUMP <=> dCMP. dCMP + H2O <=> dUMP + Ammonia (R01663, EC 3.5.4.12). Catalysed by dCMP deaminase: AAT16_06690.
D-Lysine <=> 6-Amino-2-oxohexanoate. D-Lysine + 2-Oxo acid <=> 6-Amino-2-oxohexanoate + D-Amino acid (R02851, EC 2.6.1.21). Catalysed by D-alanine transaminase: AAT16_08755.
D-Serine <=> Pyruvate. D-Serine <=> Pyruvate + Ammonia (R00221, EC 4.3.1.18). Catalysed by D-serine dehydratase: AAT16_02995.
L-Serine <=> Dehydroalanine. L-Serine <=> Dehydroalanine + H2O (R00590, EC 4.3.1.17). Catalysed by L-serine dehydratase: AAT16_05655, AAT16_05660.
L-Serine <=> 5,10-Methylenetetrahydromethanopterin. L-Serine + 5,6,7,8-Tetrahydromethanopterin <=> 5,10-Methylenetetrahydromethanopterin + Glycine + H2O (R09099, EC 2.1.2.1). Catalysed by glycine hydroxymethyltransferase: AAT16_11715.
Uroporphyrinogen I <=> Coproporphyrinogen I. Uroporphyrinogen I <=> Coproporphyrinogen I + 4 CO2 (R04972, EC 4.1.1.37). Catalysed by uroporphyrinogen decarboxylase: AAT16_09475.
Heme <=> Heme O. Heme + H2O + trans,trans-Farnesyl diphosphate <=> Heme O + Diphosphate (R07411, EC 2.5.1.141). Catalysed by heme o synthase: AAT16_02985, AAT16_05295.
Heme O <=> Heme A. Heme O + H2O + 2 Acceptor <=> Heme A + 2 Reduced acceptor (R07412, EC 1.17.99.9). Catalysed by heme a synthase: AAT16_05290.
Hydroxyproline <=> L-1-Pyrroline-3-hydroxy-5-carboxylate. Hydroxyproline + NAD+ <=> L-1-Pyrroline-3-hydroxy-5-carboxylate + NADH + H+ (R03291, EC 1.5.1.2). Catalysed by pyrroline-5-carboxylate reductase: AAT16_00900, AAT16_01845.
Hydroxyproline <=> L-1-Pyrroline-3-hydroxy-5-carboxylate. Hydroxyproline + NADP+ <=> L-1-Pyrroline-3-hydroxy-5-carboxylate + NADPH + H+ (R03293, EC 1.5.1.2). Catalysed by pyrroline-5-carboxylate reductase: AAT16_00900, AAT16_01845.
L-Proline <=> D-Proline (R01255, EC 5.1.1.4). Catalysed by proline racemase: AAT16_12600, AAT16_12660.
alpha-D-Ribose 1-phosphate <=> D-Ribose 5-phosphate (R01057, EC 5.4.2.2, 5.4.2.7). Catalysed by phosphoglucomutase: AAT16_05530; phosphopentomutase: AAT16_07310.
UMP <=> Uracil. UMP + Diphosphate <=> Uracil + 5-Phospho-alpha-D-ribose 1-diphosphate (R00966, EC 2.4.2.9). Catalysed by uracil phosphoribosyltransferase: upp (AAT16_11710); pyrimidine operon attenuation protein / uracil phosphoribosyltransferase: AAT16_05480.
UMP <=> Uridine. UTP + Uridine <=> UDP + UMP (R00967). Catalysed by uridine kinase: AAT16_06480, AAT16_06630.
UMP <=> Uridine. GTP + Uridine <=> GDP + UMP (R00968, EC 2.7.1.48). Catalysed by uridine kinase: AAT16_06480, AAT16_06630.
UMP <=> Uridine. ITP + Uridine <=> IDP + UMP (R00970). Catalysed by uridine kinase: AAT16_06480, AAT16_06630.
UMP <=> Uridine. dGTP + Uridine <=> dGDP + UMP (R01880). Catalysed by uridine kinase: AAT16_06480, AAT16_06630.
UMP <=> Uridine. dTTP + Uridine <=> dTDP + UMP (R02097). Catalysed by uridine kinase: AAT16_06480, AAT16_06630.
UMP <=> Uridine. dCTP + Uridine <=> dCDP + UMP (R02327). Catalysed by uridine kinase: AAT16_06480, AAT16_06630.
UMP <=> Uridine. dUTP + Uridine <=> dUDP + UMP (R02332). Catalysed by uridine kinase: AAT16_06480, AAT16_06630.
Thiamin diphosphate <=> Thiamin monophosphate. Thiamin diphosphate + H2O <=> Thiamin monophosphate + Orthophosphate (R00615, EC 3.6.1.-). Catalysed by ribosome biogenesis GTPase / thiamine phosphate phosphatase: AAT16_05620.
Thiamin diphosphate <=> Thiamin triphosphate. Thiamin diphosphate + ADP <=> Thiamin triphosphate + AMP (R11319, EC 2.7.4.3). Catalysed by adenylate kinase: AAT16_01400.
Inositol 1-phosphate <=> myo-Inositol. Inositol 1-phosphate + H2O <=> myo-Inositol + Orthophosphate (R01185, EC 3.1.3.25). Catalysed by myo-inositol-1(or 4)-monophosphatase: AAT16_05235.
2,4,6/3,5-Pentahydroxycyclohexanone <=> 3D-3,5/4-Trihydroxycyclohexane-1,2-dione. 2,4,6/3,5-Pentahydroxycyclohexanone <=> 3D-3,5/4-Trihydroxycyclohexane-1,2-dione + H2O (R02782, EC 4.2.1.44). Catalysed by inosose dehydratase: AAT16_11390.
Links Menaquinol and Menaquinone. 2 Menaquinol + Oxygen + n H+ <=> 2 Menaquinone + 2 H2O + n H+ (R09492, EC 7.1.1.5). Catalysed by cytochrome aa3-600 menaquinol oxidase subunit II: AAT16_00700; cytochrome aa3-600 menaquinol oxidase subunit I: AAT16_00705; cytochrome aa3-600 menaquinol oxidase subunit III: AAT16_00710; cytochrome aa3-600 menaquinol oxidase subunit IV: AAT16_00715.
Menaquinone <=> Menaquinol. Menaquinone + H+ + NADH <=> Menaquinol + NAD+ (R02964, EC 1.6.5.2). Catalysed by NAD(P)H dehydrogenase (quinone): AAT16_01730.
2-Polyprenyl-6-methoxy-1,4-benzoquinone <=> 2-Polyprenyl-3-methyl-6-methoxy-1,4-benzoquinone. 2-Polyprenyl-6-methoxy-1,4-benzoquinone + S-Adenosyl-L-methionine <=> 2-Polyprenyl-3-methyl-6-methoxy-1,4-benzoquinone + S-Adenosyl-L-homocysteine (R08774). Catalysed by demethylmenaquinone methyltransferase / 2-methoxy-6-polyprenyl-1,4-benzoquinol methylase: AAT16_07430.
Links Ubiquinol and Ubiquinone. 2 Ubiquinol + Oxygen + 4 H+ <=> 2 Ubiquinone + 2 H2O + 4 H+ (R11325, EC 7.1.1.7). Catalysed by cytochrome bd ubiquinol oxidase subunit I: AAT16_05105; cytochrome bd ubiquinol oxidase subunit II: AAT16_05110.
UDP-N-acetylmuramoyl-L-alanyl-gamma-D-glutamyl-meso-2,6-diaminopimelate <=> UDP-N-acetylmuramoyl-L-alanyl-D-glutamyl-6-carboxy-L-lysyl-D-alanyl-D-alanine. ATP + UDP-N-acetylmuramoyl-L-alanyl-gamma-D-glutamyl-meso-2,6-diaminopimelate + D-Alanyl-D-alanine <=> ADP + Orthophosphate + UDP-N-acetylmuramoyl-L-alanyl-D-glutamyl-6-carboxy-L-lysyl-D-alanyl-D-alanine (R04617, EC 6.3.2.10). Catalysed by UDP-N-acetylmuramoyl-tripeptide--D-alanyl-D-alanine ligase: AAT16_11585.
UDP-N-acetylmuramoyl-L-alanyl-D-glutamyl-6-carboxy-L-lysyl-D-alanyl-D-alanine <=> Undecaprenyl-diphospho-N-acetylmuramoyl-L-alanyl-D-glutamyl-meso-2,6-diaminopimeloyl-D-alanyl-D-alanine. UDP-N-acetylmuramoyl-L-alanyl-D-glutamyl-6-carboxy-L-lysyl-D-alanyl-D-alanine + di-trans,poly-cis-Undecaprenyl phosphate <=> UMP + Undecaprenyl-diphospho-N-acetylmuramoyl-L-alanyl-D-glutamyl-meso-2,6-diaminopimeloyl-D-alanyl-D-alanine (R05630, EC 2.7.8.13). Catalysed by phospho-N-acetylmuramoyl-pentapeptide-transferase: AAT16_05410.
Undecaprenyl-diphospho-N-acetylmuramoyl-L-alanyl-D-glutamyl-meso-2,6-diaminopimeloyl-D-alanyl-D-alanine <=> Undecaprenyl-diphospho-N-acetylmuramoyl-(N-acetylglucosamine)-L-alanyl-D-glutamyl-meso-2,6-diaminopimeloyl-D-alanyl-D-alanine. Undecaprenyl-diphospho-N-acetylmuramoyl-L-alanyl-D-glutamyl-meso-2,6-diaminopimeloyl-D-alanyl-D-alanine + UDP-N-acetyl-alpha-D-glucosamine <=> Undecaprenyl-diphospho-N-acetylmuramoyl-(N-acetylglucosamine)-L-alanyl-D-glutamyl-meso-2,6-diaminopimeloyl-D-alanyl-D-alanine + UDP (R05032, EC 2.4.1.227). Catalysed by UDP-N-acetylglucosamine--N-acetylmuramyl-(pentapeptide) pyrophosphoryl-undecaprenol N-acetylglucosamine transferase: AAT16_07665.
Sucrose <=> D-Glucose + D-Fructose. Sucrose + H2O <=> D-Fructose + D-Glucose (R00801, EC 3.2.1.26). Catalysed by beta-fructofuranosidase: AAT16_10575, AAT16_11435.
alpha,alpha'-Trehalose 6-phosphate <=> D-Glucose. H2O + alpha,alpha'-Trehalose 6-phosphate <=> D-Glucose + D-Glucose 6-phosphate (R00837, EC 3.2.1.122, 3.2.1.93). Catalysed by trehalose-6-phosphate hydrolase: AAT16_13865; maltose-6'-phosphate glucosidase: AAT16_11945.
D-Glucuronolactone <=> D-Glucarate. D-Glucuronolactone + NAD+ + 2 H2O <=> D-Glucarate + NADH + H+ (R02957, EC 1.2.1.3). Catalysed by aldehyde dehydrogenase (NAD+): AAT16_00740, AAT16_01060, AAT16_12695.
O-Succinyl-L-homoserine <=> 2-Oxobutanoate. O-Succinyl-L-homoserine + H2O <=> 2-Oxobutanoate + Succinate + Ammonia (R00999, EC 2.5.1.48). Catalysed by cystathionine gamma-synthase: AAT16_00940, AAT16_02015.
O-Succinyl-L-homoserine <=> L-Homocysteine. O-Succinyl-L-homoserine + Hydrogen sulfide <=> L-Homocysteine + Succinate (R01288, EC 2.5.1.48). Catalysed by cystathionine gamma-synthase: AAT16_00940, AAT16_02015.
Indole-3-acetaldehyde <=> Indole-3-acetate. Indole-3-acetaldehyde + NAD+ + H2O <=> Indole-3-acetate + NADH + H+ (R02678, EC 1.2.1.3). Catalysed by aldehyde dehydrogenase (NAD+): AAT16_00740, AAT16_01060, AAT16_12695.
(Indol-3-yl)acetamide <=> Indole-3-acetate. (Indol-3-yl)acetamide + H2O <=> Indole-3-acetate + Ammonia (R03096, EC 3.5.1.4). Catalysed by amidase: AAT16_00630, AAT16_11855.
L-Formylkynurenine <=> Formylanthranilate. L-Formylkynurenine + H2O <=> Formylanthranilate + L-Alanine (R03936, EC 3.7.1.3). Catalysed by kynureninase: AAT16_01785.
Formylanthranilate <=> Anthranilate. Formylanthranilate + H2O <=> Formate + Anthranilate (R00988, EC 3.5.1.9). Catalysed by arylformamidase: AAT16_01790, AAT16_06085.
Anthranilate <=> L-Kynurenine. L-Kynurenine + H2O <=> Anthranilate + L-Alanine (R00987, EC 3.7.1.3). Catalysed by kynureninase: AAT16_01785.
3-Hydroxyanthranilate <=> Cinnavalininate. 2 3-Hydroxyanthranilate + 4 Oxygen <=> Cinnavalininate + 2 Superoxide + 2 Hydrogen peroxide + 2 H+ (R02670, EC 1.11.1.6). Catalysed by catalase: AAT16_11510, AAT16_12015.
Nicotinate D-ribonucleotide <=> Nicotinate. Nicotinate D-ribonucleotide + Diphosphate + ADP + Orthophosphate <=> Nicotinate + 5-Phospho-alpha-D-ribose 1-diphosphate + ATP + H2O + H+ (R01724, EC 6.3.4.21). Catalysed by nicotinate phosphoribosyltransferase: AAT16_10285.
Nicotinate D-ribonucleoside <=> Nicotinate. Nicotinate D-ribonucleoside + Orthophosphate <=> Nicotinate + alpha-D-Ribose 1-phosphate + H+ (R02295, EC 2.4.2.1). Catalysed by purine-nucleoside phosphorylase: AAT16_07655.
NAD+ <=> NADP+. ATP + NAD+ <=> ADP + NADP+ (R00104, EC 2.7.1.23). Catalysed by NAD+ kinase: ppnK (AAT16_03470), ppnK (AAT16_08445).
NAD+ <=> Nicotinamide. NAD+ + Histone N6-acetyl-L-lysine + H2O <=> Nicotinamide + Histone-L-lysine + O-Acetyl-ADP-ribose + H+ (R10633, EC 2.3.1.286). Catalysed by NAD-dependent protein deacetylase/lipoamidase: AAT16_07785.
NAD+ <=> Nicotinamide. NAD+ + Protein N6-acetyl-L-lysine + H2O <=> Nicotinamide + Protein lysine + O-Acetyl-ADP-ribose + H+ (R10634, EC 2.3.1.286). Catalysed by NAD-dependent protein deacetylase/lipoamidase: AAT16_07785.
dGDP <=> dGTP. dGTP + Pyruvate <=> dGDP + Phosphoenolpyruvate (R01858, EC 2.7.1.40). Catalysed by pyruvate kinase: AAT16_08345, AAT16_11035.
dGDP <=> dGMP. ATP + dGMP <=> ADP + dGDP (R02090, EC 2.7.4.8). Catalysed by guanylate kinase: AAT16_05565.
dCDP <=> dCMP. ATP + dCMP <=> ADP + dCDP (R01665, EC 2.7.4.25). Catalysed by CMP/dCMP kinase: AAT16_07385.
4-Methyl-2-oxopentanoate <=> L-Leucine. L-Leucine + H2O + NAD+ <=> 4-Methyl-2-oxopentanoate + Ammonia + NADH + H+ (R01088, EC 1.4.1.9). Catalysed by leucine dehydrogenase: AAT16_07225.
Links Enzyme N6-(lipoyl)lysine + 4-Methyl-2-oxopentanoate and [Dihydrolipoyllysine-residue (2-methylpropanoyl)transferase] S-(3-methylbutanoyl)dihydrolipoyllysine. 4-Methyl-2-oxopentanoate + Enzyme N6-(lipoyl)lysine <=> [Dihydrolipoyllysine-residue (2-methylpropanoyl)transferase] S-(3-methylbutanoyl)dihydrolipoyllysine + CO2 (R01702, EC 1.2.4.4). Catalysed by 2-oxoisovalerate dehydrogenase E1 component subunit alpha: AAT16_07240; 2-oxoisovalerate dehydrogenase E1 component subunit beta: AAT16_07245.
L-Alanine <=> Pyruvate. L-Alanine + NAD+ + H2O <=> Pyruvate + Ammonia + NADH + H+ (R00396, EC 1.4.1.1). Catalysed by alanine dehydrogenase: AAT16_08410.
L-Alanine <=> D-Alanine (R00401, EC 5.1.1.1). Catalysed by alanine racemase: AAT16_07745, AAT16_11550.
2,3-Dihydroxytoluene <=> 2-Hydroxy-6-keto-2,4-heptadienoate. 2,3-Dihydroxytoluene + Oxygen <=> 2-Hydroxy-6-keto-2,4-heptadienoate (R04089, EC 1.13.11.2). Catalysed by catechol 2,3-dioxygenase: AAT16_09320.
Formate <=> CO2. Formate + NAD+ <=> H+ + CO2 + NADH (R00519, EC 1.17.1.9). Catalysed by formate dehydrogenase major subunit: AAT16_00490.
4-Guanidinobutanamide <=> 4-Guanidinobutanoate. 4-Guanidinobutanamide + H2O <=> 4-Guanidinobutanoate + Ammonia (R03180, EC 3.5.1.4). Catalysed by amidase: AAT16_00630, AAT16_11855.
D-Arginine <=> 5-Guanidino-2-oxopentanoate. D-Arginine + 2-Oxo acid <=> 5-Guanidino-2-oxopentanoate + D-Amino acid (R02924, EC 2.6.1.21). Catalysed by D-alanine transaminase: AAT16_08755.
Indole <=> L-Tryptophan. L-Serine + Indole <=> L-Tryptophan + H2O (R00674, EC 4.2.1.20). Catalysed by tryptophan synthase alpha chain: AAT16_03245; tryptophan synthase beta chain: AAT16_03240.
Pyridoxamine phosphate <=> Pyridoxamine. ATP + Pyridoxamine <=> ADP + Pyridoxamine phosphate (R02493, EC 2.7.1.35). Catalysed by pyridoxine kinase: AAT16_13245.
D-Glucono-1,5-lactone <=> beta-D-Glucose. beta-D-Glucose + NAD+ <=> D-Glucono-1,5-lactone + NADH + H+ (R01520, EC 1.1.1.47). Catalysed by glucose 1-dehydrogenase: AAT16_10195.
D-Glucono-1,5-lactone <=> beta-D-Glucose. beta-D-Glucose + NADP+ <=> D-Glucono-1,5-lactone + NADPH + H+ (R01521, EC 1.1.1.47). Catalysed by glucose 1-dehydrogenase: AAT16_10195.
D-Gluconic acid <=> 6-Phospho-D-gluconate. ATP + D-Gluconic acid <=> ADP + 6-Phospho-D-gluconate (R01737, EC 2.7.1.12). Catalysed by gluconokinase: AAT16_12905.
O-Phospho-L-serine <=> L-Cysteine. O-Phospho-L-serine + Hydrogen sulfide <=> L-Cysteine + Orthophosphate (R07274, EC 2.5.1.47). Catalysed by cysteine synthase: AAT16_10145, AAT16_13640.
Thiamine <=> 5-(2-Hydroxyethyl)-4-methylthiazole + 4-Amino-5-hydroxymethyl-2-methylpyrimidine. Thiamine + H2O <=> 4-Amino-5-hydroxymethyl-2-methylpyrimidine + 5-(2-Hydroxyethyl)-4-methylthiazole + H+ (R02133, EC 3.5.99.2). Catalysed by thiaminase (transcriptional activator TenA): AAT16_11620.
4-Amino-5-aminomethyl-2-methylpyrimidine <=> 4-Amino-5-hydroxymethyl-2-methylpyrimidine. 4-Amino-5-aminomethyl-2-methylpyrimidine + H2O <=> 4-Amino-5-hydroxymethyl-2-methylpyrimidine + Ammonia (R09993, EC 3.5.99.2). Catalysed by thiaminase (transcriptional activator TenA): AAT16_11620.
Thymine <=> Thymidine. Thymidine + Orthophosphate <=> Thymine + 2-Deoxy-D-ribose 1-phosphate (R01570, EC 2.4.2.2). Catalysed by pyrimidine-nucleoside phosphorylase: deoA.
Thymidine <=> dTMP. ATP + Thymidine <=> ADP + dTMP (R01567, EC 2.7.1.21). Catalysed by thymidine kinase: AAT16_00760.
3-Hydroxypimeloyl-CoA <=> 3-Oxopimeloyl-CoA. 3-Hydroxypimeloyl-CoA + NAD+ <=> 3-Oxopimeloyl-CoA + NADH + H+ (R05305, EC 1.1.1.35). Catalysed by 3-hydroxyacyl-CoA dehydrogenase: AAT16_08935.
3-Oxopimeloyl-CoA <=> Glutaryl-CoA. 3-Oxopimeloyl-CoA + CoA <=> Glutaryl-CoA + Acetyl-CoA (R05586, EC 2.3.1.16). Catalysed by acetyl-CoA acyltransferase: AAT16_08930.
Biotin <=> Biotinyl-5'-AMP. ATP + Biotin <=> Diphosphate + Biotinyl-5'-AMP (R01074, EC 6.3.4.15). Catalysed by BirA family transcriptional regulator, biotin operon repressor / biotin---[acetyl-CoA-carboxylase] ligase: AAT16_07520.
Biotinyl-5'-AMP <=> Holo-[carboxylase]. Biotinyl-5'-AMP + Apo-[carboxylase] <=> AMP + Holo-[carboxylase] (R05145, EC 6.3.4.15). Catalysed by BirA family transcriptional regulator, biotin operon repressor / biotin---[acetyl-CoA-carboxylase] ligase: AAT16_07520.
Urea <=> HCO3-. Urea + 2 H2O <=> HCO3- + 2 Ammonia (R13420, EC 3.5.1.5). Catalysed by urease subunit alpha: ureC (AAT16_11250); urease subunit beta: AAT16_11255; urease subunit gamma: AAT16_11260.
HCO3- <=> CO2. HCO3- + H+ <=> CO2 + H2O (R10092, EC 4.2.1.1). Catalysed by carbonic anhydrase: AAT16_09915.
Starch <=> Dextrin. Starch <=> Dextrin + Maltose (R02112, EC 3.2.1.1). Catalysed by alpha-amylase: AAT16_01860.
Maltodextrin <=> Maltose. Maltodextrin + H2O <=> Maltose (R11262, EC 3.2.1.1). Catalysed by alpha-amylase: AAT16_01860.
Maltose <=> D-Glucose. Amylose + n D-Glucose <=> n Maltose (R05196, EC 2.4.1.25). Catalysed by 4-alpha-glucanotransferase: AAT16_01765.
S-Adenosyl-L-homocysteine <=> S-Inosyl-L-homocysteine. S-Adenosyl-L-homocysteine + H2O <=> S-Inosyl-L-homocysteine + Ammonia (R00193, EC 3.5.4.28). Catalysed by 5-methylthioadenosine/S-adenosylhomocysteine deaminase: AAT16_06430.
4a-Hydroxytetrahydrobiopterin <=> Dihydrobiopterin. 4a-Hydroxytetrahydrobiopterin <=> Dihydrobiopterin + H2O (R04734, EC 4.2.1.96). Catalysed by 4a-hydroxytetrahydrobiopterin dehydratase: AAT16_00460.
Tetrahydrobiopterin <=> 7,8-Dihydrobiopterin. Tetrahydrobiopterin + NADP+ <=> 7,8-Dihydrobiopterin + NADPH + H+ (R11765, EC 1.5.1.3). Catalysed by dihydrofolate reductase: AAT16_07625, AAT16_10940.
Reduced FMN <=> FMN. Reduced FMN + NADP+ <=> FMN + NADPH + H+ (R05706, EC 1.5.1.38). Catalysed by FMN reductase: AAT16_00930, AAT16_04880; FMN reductase (NADPH): AAT16_09605.
Formaldehyde <=> Formate. Formaldehyde + NAD+ + H2O <=> Formate + NADH + H+ (R00604, EC 1.2.1.46). Catalysed by glutathione-independent formaldehyde dehydrogenase: AAT16_02115.
S-(Hydroxymethyl)glutathione <=> S-Formylglutathione. S-(Hydroxymethyl)glutathione + NAD+ <=> S-Formylglutathione + NADH + H+ (R06983, EC 1.1.1.284). Catalysed by S-(hydroxymethyl)glutathione dehydrogenase / alcohol dehydrogenase: AAT16_10780.
Molybdoenzyme molybdenum cofactor <=> Guanylyl molybdenum cofactor. Molybdoenzyme molybdenum cofactor + GTP <=> Guanylyl molybdenum cofactor + Diphosphate (R11581, EC 2.7.7.77). Catalysed by molybdenum cofactor guanylyltransferase: AAT16_02430.
5-Oxoproline <=> L-Glutamate. ATP + 5-Oxoproline + 2 H2O <=> ADP + Orthophosphate + L-Glutamate (R00251, EC 3.5.2.9). Catalysed by 5-oxoprolinase (ATP-hydrolysing) subunit A: AAT16_10500; 5-oxoprolinase (ATP-hydrolysing) subunit C: AAT16_02500.
Propanoate <=> Propanoyl-CoA. ATP + Propanoate + CoA <=> AMP + Diphosphate + Propanoyl-CoA (R00925, EC 6.2.1.1). Catalysed by acetyl-CoA synthetase: AAT16_08665, AAT16_10040.
Propanoate <=> Propanoyl-CoA. Acetyl-CoA + Propanoate <=> Acetate + Propanoyl-CoA (R00928, EC 2.8.3.1). Catalysed by propionate CoA-transferase: AAT16_08950.
Propanoate <=> Propanoyl phosphate. ATP + Propanoate <=> ADP + Propanoyl phosphate (R01353, EC 2.7.2.1). Catalysed by acetate kinase: AAT16_08420.
D-Tagatose 6-phosphate <=> D-Tagatose 1,6-bisphosphate. D-Tagatose 6-phosphate + ATP <=> D-Tagatose 1,6-bisphosphate + ADP (R03236, EC 2.7.1.11). Catalysed by 6-phosphofructokinase 1: AAT16_08350.
D-Tagatose 6-phosphate <=> D-Tagatose 1,6-bisphosphate. CTP + D-Tagatose 6-phosphate <=> CDP + D-Tagatose 1,6-bisphosphate (R03237, EC 2.7.1.11). Catalysed by 6-phosphofructokinase 1: AAT16_08350.
D-Tagatose 6-phosphate <=> D-Tagatose 1,6-bisphosphate. UTP + D-Tagatose 6-phosphate <=> UDP + D-Tagatose 1,6-bisphosphate (R03238, EC 2.7.1.11). Catalysed by 6-phosphofructokinase 1: AAT16_08350.
D-Tagatose 6-phosphate <=> D-Tagatose 1,6-bisphosphate. ITP + D-Tagatose 6-phosphate <=> IDP + D-Tagatose 1,6-bisphosphate (R03239, EC 2.7.1.11). Catalysed by 6-phosphofructokinase 1: AAT16_08350.
myo-Inositol 4-phosphate <=> myo-Inositol. myo-Inositol 4-phosphate + H2O <=> myo-Inositol + Orthophosphate (R01186, EC 3.1.3.25). Catalysed by myo-inositol-1(or 4)-monophosphatase: AAT16_05235.
Glycerone <=> Glycerone phosphate. Phosphoenolpyruvate + Glycerone <=> Pyruvate + Glycerone phosphate (R01012, EC 2.7.1.121). Catalysed by phosphoenolpyruvate---glycerone phosphotransferase subunit DhaK: AAT16_00735, AAT16_04285; phosphoenolpyruvate---glycerone phosphotransferase subunit DhaL: AAT16_00730, AAT16_04290; phosphoenolpyruvate---glycerone phosphotransferase subunit DhaM: AAT16_00725.
Glycerone <=> Glycerol. Glycerol + NAD+ <=> Glycerone + NADH + H+ (R01034, EC 1.1.1.6). Catalysed by glycerol dehydrogenase: AAT16_10740; glycerol dehydrogenase: AAT16_04270.
4-Aminobutyraldehyde <=> 4-Aminobutanoate. 4-Aminobutyraldehyde + NADP+ + H2O <=> 4-Aminobutanoate + NADPH + H+ (R01986, EC 1.2.1.3). Catalysed by aldehyde dehydrogenase (NAD+): AAT16_00740, AAT16_01060, AAT16_12695.
4-Aminobutyraldehyde <=> 4-Aminobutanoate. 4-Aminobutyraldehyde + NAD+ + H2O <=> 4-Aminobutanoate + NADH + H+ (R02549, EC 1.2.1.3). Catalysed by aldehyde dehydrogenase (NAD+): AAT16_00740, AAT16_01060, AAT16_12695.
